Inorganic Ion Transport and Metabolism in an organism or community that the file does not name
Subsystem of 6D03 (sirno/niche_expansion_data), a genome-scale metabolic model of an organism or community that the file does not name. It holds 50 reactions and 63 genes.
The model file names no subsystems; reactions are grouped by the subsystem or pathway that their identifiers have in BiGG, VMH, KEGG or MetaCyc, so a group may be only a fragment of its pathway.

reaction | equation | compartment | EC | gene rule | PMID
Arsenate reductase | Arsenate + 2 Reduced glutathione → Arsenite + Oxidized glutathione + H2O | cytosol | 1.20.4.1 | SEED_fig_666_1451_peg_2021 or SEED_fig_666_1451_peg_561 | -
Calcium / sodium antiporter (1:1) | Calcium [cytosol] + Sodium [periplasm] ⇌ Sodium [cytosol] + Calcium [periplasm] | several | - | SEED_fig_666_1451_peg_2495 | -
Chloride transport out via proton antiport (2:1) (periplasm) | H+ [cytosol] + 2 Chloride [periplasm] → 2 Chloride [cytosol] + H+ [periplasm] | several | - | - | -
Cuprous Oxidase (Cu+1) | 4 Cu+ + 4 H+ + O2 → 4 Cu2+ + 2 H2O | periplasm | 1.16.3 | SEED_fig_666_1451_peg_439 | -
Copper (Cu+2) ABC transporter (periplasm) | ATP [cytosol] + Cu2+ [cytosol] + H2O [cytosol] → ADP [cytosol] + H+ [cytosol] + Phosphate [cytosol] + Cu2+ [periplasm] | several | 3.6.3.4 | SEED_fig_666_1451_peg_4717 | -
FMNH2-dependent monooxygenase (methanesulfonate) | Reduced FMN + Methanesulfonate + O2 → Formaldehyde + FMN + H+ + H2O + Sulfite | cytosol | 1.14.14.5 | - | -
Iron transport from ferric-dicitrate via ABC system (periplasm) | ATP [cytosol] + H2O [cytosol] + Fe(III)dicitrate [periplasm] → ADP [cytosol] + 2 Citrate [cytosol] + Fe3+ [cytosol] + H+ [cytosol] + Phosphate [cytosol] | several | - | (SEED_fig_666_1451_peg_1857 and SEED_fig_666_1451_peg_1859) or (SEED_fig_666_1451_peg_3650 and SEED_fig_666_1451_peg_3651 and SEED_fig_666_1451_peg_3652) or (SEED_fig_666_1451_peg_3649 and SEED_fig_666_1451_peg_3650 and SEED_fig_666_1451_peg_3651 and SEED_fig_666_1451_peg_3652) | -
Ferric 2,3-dihydroxybenzoylserine transport via ABC system (periplasm) | ATP [cytosol] + H2O [cytosol] + Ferric 2,3-dihydroxybenzoylserine [periplasm] → ADP [cytosol] + Ferric 2,3-dihydroxybenzoylserine [cytosol] + H+ [cytosol] + Phosphate [cytosol] | several | - | SEED_fig_666_1451_peg_100 or (SEED_fig_666_1451_peg_100 and SEED_fig_666_1451_peg_102 and SEED_fig_666_1451_peg_104) or (SEED_fig_666_1451_peg_100 and SEED_fig_666_1451_peg_102 and SEED_fig_666_1451_peg_103 and SEED_fig_666_1451_peg_104) | -
Release of Fe(III) from ferric 2,3-dihydroxybenzoylserine | Ferric 2,3-dihydroxybenzoylserine → 2,3-dihydroxybenzoylserine + Fe3+ | cytosol | - | - | -
Fe-enterobactin transport via ABC system (periplasm) | ATP [cytosol] + H2O [cytosol] + Fe-enterobactin [periplasm] → ADP [cytosol] + Fe-enterobactin [cytosol] + H+ [cytosol] + Phosphate [cytosol] | several | 3.6.3.34 | SEED_fig_666_1451_peg_100 or (SEED_fig_666_1451_peg_100 and SEED_fig_666_1451_peg_102 and SEED_fig_666_1451_peg_104) or (SEED_fig_666_1451_peg_100 and SEED_fig_666_1451_peg_102 and SEED_fig_666_1451_peg_103 and SEED_fig_666_1451_peg_104) | -
Enterochelin Esterase (Fe containing) | Fe-enterobactin + 3 H2O → 3 2,3-dihydroxybenzoylserine + Fe3+ + 3 H+ | cytosol | - | SEED_fig_666_1451_peg_4930 | -
Fe-enterobactin reduction (Fe(III)-unloading) | 2 Fe-enterobactin + Reduced riboflavin → 2 Enterochelin + 2 Fe2+ + 2 H+ + Riboflavin | cytosol | - | - | -
Enterochelin Esterase | Enterochelin + 3 H2O → 3 2,3-dihydroxybenzoylserine + 3 H+ | cytosol | 3.1.1 | SEED_fig_666_1451_peg_4930 | -
Iron (Fe+2) transport out via proton antiport (periplasm) | Fe2+ [cytosol] + H+ [periplasm] → H+ [cytosol] + Fe2+ [periplasm] | several | - | SEED_fig_666_1451_peg_5485 | -
Iron (II) transport via ABC system (periplasm) | ATP [cytosol] + H2O [cytosol] + Fe2+ [periplasm] → ADP [cytosol] + Fe2+ [cytosol] + H+ [cytosol] + Phosphate [cytosol] | several | - | SEED_fig_666_1451_peg_2018 or SEED_fig_666_1451_peg_2944 | -
Ferroxidase | 4 Fe2+ + 4 H+ + O2 → 4 Fe3+ + 2 H2O | periplasm | 1.16.3.1 | SEED_fig_666_1451_peg_439 | -
Iron (III) transport via ABC system (periplasm to cytoplasm) | ATP [cytosol] + H2O [cytosol] + Fe3+ [periplasm] → ADP [cytosol] + Fe3+ [cytosol] + H+ [cytosol] + Phosphate [cytosol] | several | 3.6.3.30 | (SEED_fig_666_1451_peg_2390 and SEED_fig_666_1451_peg_2391) or (SEED_fig_666_1451_peg_2390 and SEED_fig_666_1451_peg_2391 and SEED_fig_666_1451_peg_2392) | -
Enterochelin transport (secretion periplasm) | Enterochelin [periplasm] + H+ [periplasm] → H+ [cytosol] + Enterochelin [extracellular space] | several | - | SEED_fig_666_1451_peg_1649 | -
Mercury (Hg+2) ABC transporter (periplasm) | ATP [cytosol] + H2O [cytosol] + Hg2+ [cytosol] → ADP [cytosol] + H+ [cytosol] + Phosphate [cytosol] + Hg2+ [periplasm] | several | - | SEED_fig_666_1451_peg_4717 | -
Mercury (Hg+2) transport out via proton antiport (periplasm) | Hg2+ [cytosol] + H+ [periplasm] → H+ [cytosol] + Hg2+ [periplasm] | several | - | SEED_fig_666_1451_peg_5485 | -
Magnesium (Mg+2) ABC transporter (ubtake, periplasm) | ATP [cytosol] + H2O [cytosol] + Magnesium [periplasm] → ADP [cytosol] + H+ [cytosol] + Magnesium [cytosol] + Phosphate [cytosol] | several | 3.6.3.2 | SEED_fig_666_1451_peg_2484 or SEED_fig_666_1451_peg_5479 | -
Molybdate transport via ABC system (periplasm) | ATP [cytosol] + H2O [cytosol] + Molybdate [periplasm] → ADP [cytosol] + H+ [cytosol] + Molybdate [cytosol] + Phosphate [cytosol] | several | 3.6.3.29 | SEED_fig_666_1451_peg_2496 or (SEED_fig_666_1451_peg_4531 and SEED_fig_666_1451_peg_4532 and SEED_fig_666_1451_peg_486) | -
Sodium proton antiporter (H:NA is 1.5) (periplasm) | 2 Sodium [cytosol] + 3 H+ [periplasm] → 3 H+ [cytosol] + 2 Sodium [periplasm] | several | - | SEED_fig_666_1451_peg_3027 | -
Sodium proton antiporter (H:NA is 2) (periplasm) | Sodium [cytosol] + 2 H+ [periplasm] → 2 H+ [cytosol] + Sodium [periplasm] | several | - | SEED_fig_666_1451_peg_1429 | -
Sodium transport out via proton antiport (cytoplasm to periplasm) | Sodium [cytosol] + H+ [periplasm] → H+ [cytosol] + Sodium [periplasm] | several | - | SEED_fig_666_1451_peg_1422 or SEED_fig_666_1451_peg_4124 or SEED_fig_666_1451_peg_5082 or SEED_fig_666_1451_peg_664 | -
Ammonia reversible transport (periplasm) | Ammonium [periplasm] ⇌ Ammonium [cytosol] | several | - | none (spontaneous) | -
NO transport (diffusion) | Nitric oxide [periplasm] ⇌ Nitric oxide [cytosol] | several | - | none (spontaneous) | -
O2 transport via diffusion (periplasm) | O2 [periplasm] ⇌ O2 [cytosol] | several | - | none (spontaneous) | -
Phosphate transport via ABC system (uptake, periplasm) | ATP [cytosol] + H2O [cytosol] + Phosphate [periplasm] → ADP [cytosol] + H+ [cytosol] + 2 Phosphate [cytosol] | several | 3.6.3.27 | SEED_fig_666_1451_peg_2814 and SEED_fig_666_1451_peg_2815 and SEED_fig_666_1451_peg_2816 and SEED_fig_666_1451_peg_2819 | -
Salmochelin S4 Fe III transport via ABC system periplasm | ATP [cytosol] + H2O [cytosol] + Salmochelin-S4-Fe-III [periplasm] → ADP [cytosol] + H+ [cytosol] + Phosphate [cytosol] + Salmochelin-S4-Fe-III [cytosol] | several | - | SEED_fig_666_1451_peg_100 or (SEED_fig_666_1451_peg_100 and SEED_fig_666_1451_peg_102 and SEED_fig_666_1451_peg_103 and SEED_fig_666_1451_peg_104) or (SEED_fig_666_1451_peg_102 and SEED_fig_666_1451_peg_3869 and SEED_fig_666_1451_peg_3872 and SEED_fig_666_1451_peg_3874) | -
Salmochelin S4 Fe III reduction Fe III unloading | Reduced riboflavin + 2 Salmochelin-S4-Fe-III → 2 Fe2+ + 2 H+ + Riboflavin + 2 Salmochelin-S4 | cytosol | - | - | -
Salmochelin S4 transport secretion periplasm | H+ [periplasm] + Salmochelin-S4 [periplasm] → H+ [cytosol] + Salmochelin-S4 [extracellular space] | several | - | - | -
Sulfate transport via ABC system (periplasm) | ATP [cytosol] + H2O [cytosol] + Sulfate [periplasm] → ADP [cytosol] + H+ [cytosol] + Phosphate [cytosol] + Sulfate [cytosol] | several | 3.6.3.25 | SEED_fig_666_1451_peg_2496 or SEED_fig_666_1451_peg_3548 or SEED_fig_666_1451_peg_4833 or (SEED_fig_666_1451_peg_4531 and SEED_fig_666_1451_peg_4532 and SEED_fig_666_1451_peg_486) | -
Thiosulfate transport via ABC system (periplasm) | ATP [cytosol] + H2O [cytosol] + Thiosulfate [periplasm] → ADP [cytosol] + H+ [cytosol] + Phosphate [cytosol] + Thiosulfate [cytosol] | several | 3.6.3.25 | SEED_fig_666_1451_peg_2496 or SEED_fig_666_1451_peg_4833 | -
Cadmium (Cd+2) ABC transporter (periplasm) | ATP [cytosol] + Cadmium [cytosol] + H2O [cytosol] → ADP [cytosol] + H+ [cytosol] + Phosphate [cytosol] + Cadmium [periplasm] | several | 3.6.3.46 | SEED_fig_666_1451_peg_4717 | -
Cadmium (+2) transport in via permease (no H+) | Cadmium [periplasm] → Cadmium [cytosol] | several | - | - | -
Cadmium (Cd+2) transport out via proton antiport (periplasm) | Cadmium [cytosol] + H+ [periplasm] → H+ [cytosol] + Cadmium [periplasm] | several | - | SEED_fig_666_1451_peg_5485 | -
Cobalt (Co+2) ABC transporter (periplasm) | ATP [cytosol] + Co2+ [cytosol] + H2O [cytosol] → ADP [cytosol] + H+ [cytosol] + Phosphate [cytosol] + Co2+ [periplasm] | several | - | SEED_fig_666_1451_peg_4717 | -
Cobalt II transport via ABC system periplasm I | ATP [cytosol] + H2O [cytosol] + Co2+ [periplasm] → ADP [cytosol] + Co2+ [cytosol] + H+ [cytosol] + Phosphate [cytosol] | several | - | SEED_fig_666_1451_peg_4616 | -
Cobalt (Co+2) transport out via proton antiport (periplasm) | Co2+ [cytosol] + H+ [periplasm] → H+ [cytosol] + Co2+ [periplasm] | several | - | SEED_fig_666_1451_peg_5485 | -
Potassium transport in via proton symport (periplasm) | H+ [periplasm] + Potassium [periplasm] → H+ [cytosol] + Potassium [cytosol] | several | - | SEED_fig_666_1451_peg_4650 or SEED_fig_666_1451_peg_4734 or SEED_fig_666_1451_peg_4798 or (SEED_fig_666_1451_peg_4734 and SEED_fig_666_1451_peg_4798) or (SEED_fig_666_1451_peg_4734 and SEED_fig_666_1451_peg_4901) or (SEED_fig_666_1451_peg_4798 and SEED_fig_666_1451_peg_4901) or (SEED_fig_666_1451_peg_4734 and SEED_fig_666_1451_peg_4798 and SEED_fig_666_1451_peg_4901) | -
Potassium transport out via proton antiport (periplasm) | Potassium [cytosol] + H+ [periplasm] → H+ [cytosol] + Potassium [periplasm] | several | - | SEED_fig_666_1451_peg_1422 or SEED_fig_666_1451_peg_2908 or SEED_fig_666_1451_peg_319 or SEED_fig_666_1451_peg_4124 or SEED_fig_666_1451_peg_5433 or SEED_fig_666_1451_peg_664 | -
Manganese (Mn+2) transport out via proton antiport (periplasm) | Mn2+ [cytosol] + H+ [periplasm] → H+ [cytosol] + Mn2+ [periplasm] | several | - | SEED_fig_666_1451_peg_5485 | -
Manganese Mn2 transport via ABC system periplasm | ATP [cytosol] + H2O [cytosol] + Mn2+ [periplasm] → ADP [cytosol] + H+ [cytosol] + Mn2+ [cytosol] + Phosphate [cytosol] | several | 3.6.3.35 | SEED_fig_666_1451_peg_1150 or SEED_fig_666_1451_peg_1509 or (SEED_fig_666_1451_peg_1148 and SEED_fig_666_1451_peg_1150) | -
Nickle (Ni+2) ABC transporter (periplasm) | ATP [cytosol] + H2O [cytosol] + Nickel [cytosol] → ADP [cytosol] + H+ [cytosol] + Phosphate [cytosol] + Nickel [periplasm] | several | 3.6.3.24 | SEED_fig_666_1451_peg_4717 | -
Nickel transport via ABC system (uptake, periplasm) | ATP [cytosol] + H2O [cytosol] + Nickel [periplasm] → ADP [cytosol] + H+ [cytosol] + Nickel [cytosol] + Phosphate [cytosol] | several | 3.6.3.24 | SEED_fig_666_1451_peg_4616 or SEED_fig_666_1451_peg_720 or (SEED_fig_666_1451_peg_5584 and SEED_fig_666_1451_peg_721) or (SEED_fig_666_1451_peg_719 and SEED_fig_666_1451_peg_720) or (SEED_fig_666_1451_peg_719 and SEED_fig_666_1451_peg_720 and SEED_fig_666_1451_peg_785) | -
Nickle (Ni+2) transport out via proton antiport (periplasm) | Nickel [cytosol] + H+ [periplasm] → H+ [cytosol] + Nickel [periplasm] | several | - | SEED_fig_666_1451_peg_5485 | -
Zinc (Zn+2) ABC transporter, efflux (periplasm) | ATP [cytosol] + H2O [cytosol] + Zinc [cytosol] → ADP [cytosol] + H+ [cytosol] + Phosphate [cytosol] + Zinc [periplasm] | several | 3.6.3.5 | SEED_fig_666_1451_peg_4717 | -
Zinc (Zn+2) transport via ABC system (periplasm) | ATP [cytosol] + H2O [cytosol] + Zinc [periplasm] → ADP [cytosol] + H+ [cytosol] + Phosphate [cytosol] + Zinc [cytosol] | several | 3.6.3.5 | SEED_fig_666_1451_peg_1509 or SEED_fig_666_1451_peg_2939 or (SEED_fig_666_1451_peg_2939 and SEED_fig_666_1451_peg_2940) or (SEED_fig_666_1451_peg_2938 and SEED_fig_666_1451_peg_2939 and SEED_fig_666_1451_peg_2940) | -
Zinc (Zn+2) transport out via proton antiport (periplasm) | Zinc [cytosol] + H+ [periplasm] → H+ [cytosol] + Zinc [periplasm] | several | - | SEED_fig_666_1451_peg_5485 | -